One subsystem of Path2Models BMID000000142776, a genome-scale metabolic model of Taylorella equigenitalis ATCC 35865: 40 reactions and 35 genes.
The model assigns no subsystems; reactions are grouped by the KEGG pathway of their KEGG reaction, so a group may be only a fragment of its pathway. Arrows are two-way because the pipeline did not curate directions.

- UDP + ADP ⇌ ATP + UMP(2-) in the intracellular. ATP:UMP phosphotransferase (EC 2.7.4.14, 2.7.4.22, 2.7.4.25, 2.7.4.4), encoded by KUI_0796 or KUI_0561.
- uracil + 5-phosphoribosyl diphosphate ⇌ diphosphate(3-) + UMP(2-) in the intracellular. UMP:diphosphate phospho-alpha-D-ribosyltransferase (EC 2.4.2.9), encoded by KUI_1351.
- orotate + 5-phosphoribosyl diphosphate ⇌ diphosphate(3-) + orotidine 5'-phosphate(3-) in the intracellular. Orotidine-5'-phosphate:diphosphate phospho-alpha-D-ribosyl-transferase (EC 2.4.2.10), encoded by KUI_1434.
- H(+) + orotidine 5'-phosphate(3-) ⇌ CO(2) + UMP(2-) in the intracellular. orotidine-5'-phosphate carboxy-lyase (UMP-forming) (EC 4.1.1.23), encoded by KUI_0373.
- H2O + UMP(2-) ⇌ uridine + phosphate in the intracellular. Uridine 5'-monophosphate phosphohydrolase (EC 3.1.3.1, 3.1.3.2, 3.1.3.25, 3.1.3.31, 3.1.3.5, 3.1.4.16), encoded by KUI_0944.
- H(+) + diphosphate(3-) + UMP(2-) ⇌ UTP (3-) + H2O in the intracellular. Uridine triphosphate pyrophosphohydrolase (EC 3.1.3.31, 3.1.4.1, 3.6.1.19, 3.6.1.23, 3.6.1.8, 3.6.1.9), encoded by KUI_1069.
- diphosphate(3-) + A 3'-phosphopolynucleotide ⇌ UTP (3-) + A 3'-phosphopolynucleotide in the intracellular. UTP:RNA uridylyltransferase (EC 2.7.7.48, 2.7.7.52, 2.7.7.6), encoded by KUI_0711 or KUI_1512 or KUI_1588 or KUI_1589.
- UDP + A 3'-phosphopolynucleotide ⇌ A 3'-phosphopolynucleotide + phosphate in the intracellular. polyribonucleotide:phosphate uridylyltransferase (EC 2.7.7.8), encoded by KUI_1185.
- A 3'-phosphopolynucleotide + CTP(3-) ⇌ diphosphate(3-) + A 3'-phosphopolynucleotide in the intracellular. CTP:RNA cytidylyltransferase (DNA-directed) (EC 2.7.7.48, 2.7.7.6), encoded by KUI_0711 or KUI_1512 or KUI_1588 or KUI_1589.
- CDP + A 3'-phosphopolynucleotide ⇌ A 3'-phosphopolynucleotide + phosphate in the intracellular. polyribonucleotide:phosphate cytidylyltransferase (EC 2.7.7.8), encoded by KUI_1185.
- diphosphate(3-) + DNA ⇌ dCTP(3-) + DNA in the intracellular. Deoxycytidine triphosphate:DNA deoxynucleotidyltransferase (DNA-directed) (EC 2.7.7.7), encoded by KUI_0002 or KUI_0316 or KUI_0317 or KUI_0510 or KUI_0584 or KUI_0729 or KUI_0821 or KUI_1089.
- H(+) + ATP + dCDP ⇌ dCTP(3-) + ADP in the intracellular. ATP:dCDP phosphotransferase (EC 2.7.4.6), encoded by KUI_0926.
- H(+) + H2O + dCTP(3-) ⇌ NH4(+) + dUTP(3-) in the intracellular. dCTP aminohydrolase (EC 3.5.4.13, 3.5.4.14), encoded by KUI_0336.
- H2O + dUTP(3-) ⇌ H(+) + diphosphate(3-) + dUMP in the intracellular. dUTP nucleotidohydrolase (EC 3.6.1.19, 3.6.1.23), encoded by KUI_1053 or KUI_1069.
- dUDP + ADP ⇌ dUMP + ATP in the intracellular. ATP:dUMP phosphotransferase (EC 2.7.4.14, 2.7.4.22, 2.7.4.25, 2.7.4.4, 2.7.4.9, 2.7.4.-), encoded by KUI_0820.
- (6R)-5,10-methylenetetrahydrofolate + dUMP ⇌ dTMP + dihydrofolate(2-) in the intracellular. 5,10-Methylenetetrahydrofolate:dUMP C-methyltransferase (EC 2.1.1.45), encoded by KUI_0342.
- dTDP + ADP ⇌ dTMP + ATP in the intracellular. ATP:dTMP phosphotransferase (EC 2.7.4.12, 2.7.4.9), encoded by KUI_0820.
- H2O + dTMP ⇌ thymidine + phosphate in the intracellular. Thymidylate 5'-phosphohydrolase (EC 3.1.3.35, 3.1.3.5), encoded by KUI_0944.
- diphosphate(3-) + DNA ⇌ dTTP(3-) + DNA in the intracellular. deoxythymidine triphosphate:DNA deoxynucleotidyltransferase (DNA-directed) (EC 2.7.7.7), encoded by KUI_0002 or KUI_0316 or KUI_0317 or KUI_0510 or KUI_0584 or KUI_0729 or KUI_0821 or KUI_1089.
- H(+) + dTDP + ATP ⇌ dTTP(3-) + ADP in the intracellular. ATP:dTDP phosphotransferase (EC 2.7.4.6), encoded by KUI_0926.
- H(+) + ATP + dUDP ⇌ dUTP(3-) + ADP in the intracellular. ATP:dUDP phosphotransferase (EC 2.7.4.6), encoded by KUI_0926.
- H(+) + H2O + CTP(3-) ⇌ UTP (3-) + NH4(+) in the intracellular. CTP aminohydrolase (EC 3.5.4.13), encoded by KUI_0336.
- 2 H(+) + CTP(3-) + ADP + phosphate ⇌ UTP (3-) + NH4(+) + ATP in the intracellular. UTP:ammonia ligase (ADP-forming) (EC 6.3.4.2), encoded by KUI_1010.
- H(+) + UDP + ATP ⇌ UTP (3-) + ADP in the intracellular. ATP:UDP phosphotransferase (EC 2.7.4.6), encoded by KUI_0926.
- 2 H(+) + CTP(3-) + ADP + L-glutamate + phosphate ⇌ UTP (3-) + H2O + ATP + L-glutamine zwitterion in the intracellular. UTP:L-glutamine amido-ligase (ADP-forming) (EC 6.3.4.2), encoded by KUI_1010.
- H2O + 2 ATP + L-glutamine zwitterion + bicarbonate ⇌ 2 H(+) + carbamoyl phosphate(2-) + 2 ADP + L-glutamate + phosphate in the intracellular. hydrogen-carbonate:L-glutamine amido-ligase (ADP-forming, carbamate-phosphorylating) (EC 6.3.5.5), encoded by KUI_1235 or KUI_1236.
- H(+) + N-carbamoyl-L-aspartate(2-) + phosphate ⇌ carbamoyl phosphate(2-) + L-aspartate(1-) in the intracellular. carbamoyl-phosphate:L-aspartate carbamoyltransferase (EC 2.1.3.2), encoded by KUI_1405.
- orotate + succinate(2-) ⇌ (S)-dihydroorotate + fumarate(2-) in the intracellular. (S)-dihydroorotate:fumarate oxidoreductase (EC 1.3.98.1), encoded by KUI_1268.
- H2O + (S)-dihydroorotate ⇌ H(+) + N-carbamoyl-L-aspartate(2-) in the intracellular. (S)-dihydroorotate amidohydrolase (EC 3.5.2.3), encoded by KUI_0427 or KUI_1404.
- orotate + a quinol ⇌ a quinone + (S)-dihydroorotate in the intracellular. (S)-dihydroorotate:quinone oxidoreductase (EC 1.3.5.2), encoded by KUI_1268.
- H(+) + NADH(2-) + orotate ⇌ (S)-dihydroorotate + NAD(+) in the intracellular. (S)-dihydroorotate:NAD+ oxidoreductase (EC 1.3.1.14, 1.3.3.2, 1.3.99.11), encoded by KUI_1268.
- H(+) + CDP + ATP ⇌ CTP(3-) + ADP in the intracellular. ATP:CDP phosphotransferase (EC 2.7.4.3, 2.7.4.6), encoded by KUI_0926.
- CDP + ADP ⇌ ATP + CMP in the intracellular. ATP:CMP phosphotransferase (EC 2.7.4.14, 2.7.4.25, 2.7.4.3), encoded by KUI_0561.
- H2O + CMP ⇌ cytidine + phosphate in the intracellular. Cytidine-5'-monophosphate phosphohydrolase (EC 3.1.3.1, 3.1.3.2, 3.1.3.5), encoded by KUI_0944.
- thioredoxin + UDP ⇌ thioredoxin disulfide + H2O + dUDP in the intracellular. 2'-Deoxyuridine 5'-diphosphate:oxidized-thioredoxin 2'-oxidoreductase (EC 1.17.4.1), encoded by KUI_0881 or KUI_0882.
- H(+) + thioredoxin disulfide + NADPH ⇌ thioredoxin + NADP(+) in the intracellular. NADPH:oxidized-thioredoxin oxidoreductase (EC 1.6.4.5, 1.8.1.9), encoded by KUI_1197.
- thioredoxin + CDP ⇌ thioredoxin disulfide + H2O + dCDP in the intracellular. 2'-Deoxycytidine diphosphate:oxidized-thioredoxin 2'-oxidoreductase (EC 1.17.4.1), encoded by KUI_0881 or KUI_0882.
- dCDP + ADP ⇌ dCMP(2-) + ATP in the intracellular. ATP:dCMP phosphotransferase (EC 2.7.4.14, 2.7.4.25, 2.7.4.-), encoded by KUI_0561.
- H2O + dCMP(2-) ⇌ 2'-deoxycytidine + phosphate in the intracellular. 2'-Deoxycytidine 5'-monophosphate phosphohydrolase (EC 3.1.3.-, 3.1.3.5), encoded by KUI_0944.
- H2O + dCDP ⇌ H(+) + dCMP(2-) + phosphate in the intracellular. dCDP nucleotidohydrolase (EC 3.6.1.12, 3.6.1.15, 3.6.1.19, 3.6.1.6, 3.6.1.9), encoded by KUI_0561.

Subsystem: Pyrimidine metabolism